One subsystem of KBase model GCF_000017105.1, a genome-scale metabolic model of Coxiella burnetii Dugway 5J108-111: 3 reactions and 3 genes.
The model file names no subsystems; reactions are grouped by the subsystem or pathway that their identifiers have in BiGG, VMH, KEGG or MetaCyc, so a group may be only a fragment of its pathway.

reaction | equation | compartment | EC | gene rule | PMID
D-xylose aldose-ketose-isomerase | Xylose <-> D-Lyxulose | cytosol | 5.3.1.5 | CBUD_RS08680 | -
ATP:D-xylulose 5-phosphotransferase | ATP + D-Lyxulose <-> ADP + H+ + D-Xylulose5-phosphate | cytosol | 2.7.1.17 | CBUD_RS08675 | -
UTP:alpha-D-glucose-1-phosphate uridylyltransferase | UTP + Glucose-1-phosphate <-> PPi + UDP-glucose | cytosol | 2.7.7.9 | CBUD_RS04570 | -

Genes: CBUD_RS08675, CBUD_RS08680, CBUD_RS04570

Subsystem: Pentose and glucuronate interconversions